One subsystem of 2702.523 (emmamglass/bacterialvaginosis_interactions), a genome-scale metabolic model of Gardnerella vaginalis: 18 reactions and 31 genes.
The model file names no subsystems; reactions are grouped by the subsystem or pathway that their identifiers have in BiGG, VMH, KEGG or MetaCyc, so a group may be only a fragment of its pathway.
Gene identifiers with a prefix, such as ccz:CCALI_02366, appear to be sequence matches in KEGG and can belong to other species.

- 3-Phosphoglycerate <=> 2-Phospho-D-glycerate in the cytosol. 2-Phospho-D-glycerate 2,3-phosphomutase (EC 5.4.2.1, 5.4.2.11, 5.4.2.12), encoded by ccz:CCALI_02366 or bths:CNY62_11350 or mib:UY43_C0001G0586 or bcho:BcFMB_06125 or gvg:HMPREF0421_20538 or serw:FY030_15480.
- 2-Phospho-D-glycerate <=> H2O + Phosphoenolpyruvate in the cytosol. 14-3-2-protein (EC 4.2.1.11), encoded by gvg:HMPREF0421_20718.
- ADP + Phosphoenolpyruvate + H+ <=> ATP + Pyruvate in the cytosol. ATP:pyruvate 2-O-phosphotransferase (EC 2.7.1.40), encoded by gvg:HMPREF0421_20976.
- L-Lactate + NAD <=> NADH + Pyruvate + H+ in the cytosol. (S)-Lactate:NAD+ oxidoreductase (EC 1.1.1.27), encoded by gvh:HMPREF9231_0845 or gvg:HMPREF0421_20527.
- Pyruvate + TPP + H+ => CO2 + 2-Hydroxyethyl-ThPP in the cytosol. pyruvate dehydrogenase E1 component alpha subunit (EC 1.2.4.1, 2.2.1.6, 4.1.1.1), encoded by gvg:HMPREF0421_20896.
- ATP + 3-Phosphoglycerate <=> 1,3-Bisphospho-D-glycerate + ADP in the cytosol. 3-PGK (EC 2.7.2.3), encoded by gvg:HMPREF0421_20767 or dsd:GD606_04755.
- NAD + Phosphate + Glyceraldehyde3-phosphate <=> NADH + H+ + 1,3-Bisphospho-D-glycerate in the cytosol. 3-phosphoglyceraldehyde dehydrogenase (EC 1.2.1.12, 1.2.1.59), encoded by gvg:HMPREF0421_21168.
- Ethanol + NAD <=> Acetaldehyde + NADH + H+ in the cytosol. ALCOHOL-DEHYDROG-RXN (EC 1.1.1.1, 1.1.1.71), encoded by gvg:HMPREF0421_20841 or gvg:HMPREF0421_21285.
- Glucose-1-phosphate <=> D-glucose-6-phosphate in the cytosol. Phosphoglucomutase (EC 5.4.2.2, 5.4.2.5), encoded by gvh:HMPREF9231_1168 or stur:STURON_00823.
- D-glucose-6-phosphate <=> beta-D-Glucose 6-phosphate in the cytosol. Glucose-6-Phosphate Isomerase (EC 5.1.3.15, 5.3.1.9), encoded by gvh:HMPREF9231_0314 or vei:Veis_4222.
- ATP + beta-D-Glucose <=> beta-D-Glucose 6-phosphate + ADP + H+ in the cytosol. Glucokinase (EC 2.7.1.1, 2.7.1.2), encoded by art:Arth_0580 or tto:Thethe_01622 or gvg:HMPREF0421_20897 or pmo:Pmob_0855 or cth:Cthe_0390 or gvh:HMPREF9231_0053.
- beta-D-Glucose 6-phosphate <=> D-fructose-6-phosphate in the cytosol. Glucose-6-Phosphate Isomerase (EC 5.3.1.9), encoded by gvh:HMPREF9231_0314 or vei:Veis_4222.
- D-Glucose <=> beta-D-Glucose in the cytosol. Aldose 1-epimerase (EC 5.1.3.3), encoded by gvg:HMPREF0421_21170.
- 1,6-di-O-phosphonato-beta-D-fructofuranose <=> Glycerone-phosphate + Glyceraldehyde3-phosphate in the cytosol. 1,6-Diphosphofructose aldolase (EC 4.1.2.13), encoded by gvg:HMPREF0421_20056.
- Glyceraldehyde3-phosphate <=> Glycerone-phosphate in the cytosol. Triosephosphate Isomerase (EC 5.3.1.1), encoded by tgy:X802_05030 or gvg:HMPREF0421_20768.
- H2O + Glucose-1-phosphate => Phosphate + ALPHA-D-GLUCOSE in the cytosol. Alpha-D-Glucose-1-Phosphate Phosphohydrolase (EC 3.1.3.10), encoded by gvh:HMPREF9231_1023.
- ATP + ALPHA-D-GLUCOSE <=> ADP + 6-O-phosphonato-alpha-D-glucopyranose + H+ in the cytosol. ATP:alpha-D-glucose 6-phosphotransferase (EC 2.7.1.1, 2.7.1.2), encoded by art:Arth_0580 or tto:Thethe_01622 or gvg:HMPREF0421_20897 or pmo:Pmob_0855 or cth:Cthe_0390 or gvh:HMPREF9231_0053.
- 6-O-phosphonato-alpha-D-glucopyranose <=> 6-O-phosphonato-beta-D-fructofuranose in the cytosol. RXN-6182 (EC 5.3.1.9), encoded by gvh:HMPREF9231_0314 or vei:Veis_4222.

Subsystem: Glycolysis / Gluconeogenesis